Alternate Carbon and Nitrogen source, Amines and Polyamines Metabolism in an organism or community that the file does not name
Subsystem of lane122s000545_shovill (franciscozorrilla/soil_auxo), a genome-scale metabolic model of an organism or community that the file does not name. It holds 7 reactions.
The model file names no subsystems; reactions are grouped by the subsystem or pathway that their identifiers have in BiGG, VMH, KEGG or MetaCyc, so a group may be only a fragment of its pathway.

- Choline sulfate + H2O => Choline + H+ + Sulfate in the cytosol. CHOLINE-SULFATASE-RXN (EC 3.1.6.6), no gene assigned.
- L-Carnitine + NAD+ => 3 dehydrocarnitine + H+ + NADH in the cytosol. Carnitine 3 dehydrogenase, no gene assigned.
- 3 dehydrocarnitine + Succinyl-CoA => 3 dehydrocarnitine coenzyme A + Succinate in the cytosol. 3 oxoacid CoA transferase  Succinyl CoA dehydrocarnitine, no gene assigned.
- CoA + 3 dehydrocarnitine coenzyme A <=> Acetyl-CoA + Glycine betaine coenzyme A in the cytosol. Glycine betaine CoA C acetyltransferase, no gene assigned.
- Glycine betaine coenzyme A + H2O => CoA + Glycine betaine + H+ in the cytosol. Glycine betaine CoA thioesterase, no gene assigned.
- Glycine betaine + H2O + O2 => N,N-Dimethylglycine + Formaldehyde + Hydrogen peroxide in the cytosol. Glycine betaine demethylase, no gene assigned.
- N,N-Dimethylglycine + H2O + NAD+ <=> Formaldehyde + H+ + NADH + Sarcosine in the cytosol. Dimethylglycine dehydrogenase, no gene assigned.